One subsystem of 140.38 (emmamglass/ProbioticsAndWomensHealth), a genome-scale metabolic model of Borrelia hermsii: 7 reactions and 9 genes.
The model file names no subsystems; reactions are grouped by the subsystem or pathway that their identifiers have in BiGG, VMH, KEGG or MetaCyc, so a group may be only a fragment of its pathway.
Identifiers like stur:STURON_00823 are KEGG genes, often of other species, which seem to stand in for this genome's matching genes.

reaction | equation | compartment | EC | gene rule | PMID
Phosphoglucomutase | Ribose 1-phosphate <-> alpha-D-Ribose 5-phosphate | cytosol | 5.4.2.2, 5.4.2.7 | stur:STURON_00823 or bhr:BH0004 | -
5-phosphoribose pyrophosphorylase | ribose-5-phosphate + ATP <-> AMP + H+ + PRPP | cytosol | 2.7.6.1 | bhr:BH0544 | -
5-phosphoribose isomerase | ribose-5-phosphate <-> D-Ribulose5-phosphate | cytosol | 5.3.1.6 | bhr:BH0657 or pcay:FRD00_24375 | -
Phosphogluconate Dehydrogenase (Decarboxylating) | NADP + 6-Phospho-D-gluconate <-> NADPH + CO2 + D-Ribulose5-phosphate | cytosol | 1.1.1.351, 1.1.1.44 | bhi:L283_02805 | -
D-glucose:ubiquinone oxidoreductase | Q + ALPHA-D-GLUCOSE <-> Gluconolactone + QH2 | cytosol | 1.1.5.2 | chk:D4L85_19155 | -
6-phosphoglucose dehydrogenase | NADP + beta-D-Glucose 6-phosphate <-> NADPH + H+ + 6-phospho-D-glucono-1-5-lactone | cytosol | 1.1.1.49 | bhr:BH0636 | -
6-Phosphogluconolactonase | 6-phospho-D-glucono-1-5-lactone + H2O <-> 6-Phospho-D-gluconate + H+ | cytosol | 3.1.1.31 | bhi:L283_01080 | -

Genes: stur:STURON_00823, bhr:BH0004, bhi:L283_01080, bhr:BH0544, bhr:BH0657, pcay:FRD00_24375, bhi:L283_02805, chk:D4L85_19155, bhr:BH0636

Subsystem: Pentose phosphate pathway